Pathway: Nitrogen cycle - Methylococcus geothermalis
KEGG pathway metu01310
Organism: Methylococcus geothermalis (Prokaryotes > Bacteria > other Gammaproteobacteria > Methylococcus)
Genes are placed on KEGG's reference pathway by orthology. The organism may not use every step.
Only part of this genome's gene assignments is listed here.
Class: Pathway map

This map is essentially the same as map00910 Nitrogen metabolism, but an emphasis here is how chemical compounds are transformed as a biogeochemical cycle and how different microorganisms are involved in specific transformation processes represented by KEGG module M numbers. They include: nitrogen fixation of converting atmospheric nitrogen to ammonia by diazotrophs, such as Rhizobium and Klebsiella, nitrification or oxidation of ammonia to nitrite and nitrate by denitrifying bacteria, such as Nitrosospira, denitrification or reduction of nitrate ultimately to molecular nitrogen by denitrifying bacteria, such as Pseudomonas, dissimilatory nitrate reduction from nitrate to ammonia by many bacteria including Enterobacteria, and annamox or anaerobic ammonium oxidation for conversion of nitrite and ammonium ion directly to molecular nitrogen by certain Planctomycetota. In the nitrogen cycle, eukaryotes are involved only in the energy-consuming assimilatory nitrate reduction. More details of organism groups responsible for each transformation step can be viewed from Taxonomy mapping.

Assimilatory nitrate reduction, nitrate => ammonia (module M00531, complete in this genome)
Step 1: Nitrate => Nitrite. Nitrite + Acceptor + H2O <=> Nitrate + Reduced acceptor (R00798, EC 1.7.99.-). Catalysed by assimilatory nitrate reductase catalytic subunit: GNH96_15265.
Step 2: Nitrite => Ammonia. Ammonia + 3 NAD+ + 2 H2O <=> Nitrite + 3 NADH + 3 H+ (R00787, EC 1.7.1.4). Catalysed by nitrite reductase [NAD(P)H] small subunit: nirD (GNH96_15260); nitrite reductase [NAD(P)H] large subunit: GNH96_15255. Alternatively: Ammonia + 3 NADP+ + 2 H2O <=> Nitrite + 3 NADPH + 3 H+ (R00789, EC 1.7.1.4). Catalysed by nitrite reductase [NAD(P)H] small subunit: nirD; nitrite reductase [NAD(P)H] large subunit: GNH96_15255.

Nitrification, ammonia => nitrite (module M00528, partly present)
Step 1: Ammonia => Hydroxylamine. Ammonia + Oxygen + Ubiquinol <=> Hydroxylamine + H2O + Ubiquinone (R00148, EC 1.14.99.39). Catalysed by methane/ammonia monooxygenase subunit B: GNH96_03575, GNH96_09695; methane/ammonia monooxygenase subunit C: GNH96_01890, GNH96_03565, GNH96_09685.
Step 2: Hydroxylamine => Nitrite. Hydroxylamine + H2O + 4 Ferricytochrome c <=> Nitrite + 4 Ferrocytochrome c + 5 H+ (R10164, EC 1.7.2.6). Catalysed by hydroxylamine dehydrogenase: GNH96_08475.

Further reactions
Nitrogen => Ammonia. 16 ATP + Nitrogen + 8 Reduced ferredoxin + 8 H+ + 16 H2O <=> 16 Orthophosphate + 16 ADP + 8 Oxidized ferredoxin + 2 Ammonia + Hydrogen (R05185, EC 1.18.6.1). Catalysed by nitrogenase molybdenum-iron protein alpha chain: nifD (GNH96_03895); nitrogenase iron protein NifH: nifH (GNH96_03890); nitrogenase molybdenum-iron protein beta chain: nifK (GNH96_03900).
Nitric oxide => Nitrous oxide. 2 Nitric oxide + 2 Ferrocytochrome c + 2 H+ <=> Nitrous oxide + 2 Ferricytochrome c + H2O (R00294, EC 1.7.2.5). Catalysed by nitric oxide reductase subunit C: GNH96_14960; nitric oxide reductase subunit B: GNH96_14955.

Modules complete in this genome
Assimilatory nitrate reduction, nitrate => ammonia (M00531)
Nitrogen fixation, nitrogen => ammonia (M00175)
